One subsystem of iVS941_fixed (DanniD3/REI601M_lokaverkefni), a genome-scale metabolic model of an organism or community that the file does not name: 9 reactions.
The model file names no subsystems; reactions are grouped by the subsystem or pathway that their identifiers have in BiGG, VMH, KEGG or MetaCyc, so a group may be only a fragment of its pathway.

1. homoserine dehydrogenase NADPH, EC 1.1.1.3
   NADP+ + hom-L <=> H+ + NADPH + L-Aspartate 4-semialdehyde  (cytoplasm)

2. dihydrodipicolinate synthase
   Pyruvate + L-Aspartate 4-semialdehyde => H+ + 2 H2O + 2,3-Dihydrodipicolinate  (cytoplasm)

3. dihydrodipicolinate reductase NADPH, EC 1.3.1.26
   H+ + NADPH + 2,3-Dihydrodipicolinate => NADP+ + 2,3,4,5-Tetrahydrodipicolinate  (cytoplasm)

4. diaminopimelate dehydrogenase
   2 H+ + NADPH + Ammonium + 2,3,4,5-Tetrahydrodipicolinate => NADP+ + Meso-2,6-Diaminoheptanedioate  (cytoplasm)

5. diaminopimelate decarboxylase, EC 4.1.1.20
   H+ + Meso-2,6-Diaminoheptanedioate => CO2 + lys-L  (cytoplasm)

6. lysine 2,3-aminomutase, EC 5.4.3.2
   lys-L <=> (3S)-3,6-Diaminohexanoate  (cytoplasm)

7. beta-lysine acetyltransferase
   Acetyl-CoA + (3S)-3,6-Diaminohexanoate => H+ + CoA + N-epsilon-acetyl-beta-lysine  (cytoplasm)

8. homoserine kinase, EC 2.7.1.39
   ATP C10H12N5O13P3 + hom-L => H+ + ADP C10H12N5O10P2 + O-Phospho-L-homoserine  (cytoplasm)

9. threonine synthase, EC 4.2.3.1
   H2O + O-Phospho-L-homoserine => Phosphate + thr-L  (cytoplasm)

Subsystem: Threonine and Lysine Metabolism